Glycerophospholipid metabolism in Listeria monocytogenes serotype 4b str. 02-1289
Subsystem of 1196172.3 (emmamglass/PATHGENN), a genome-scale metabolic model of Listeria monocytogenes serotype 4b str. 02-1289. It holds 16 reactions and 20 genes.
The model file names no subsystems; reactions are grouped by the subsystem or pathway that their identifiers have in BiGG, VMH, KEGG or MetaCyc, so a group may be only a fragment of its pathway.
Gene identifiers with a prefix, such as euz:DVS28_a5011, appear to be sequence matches in KEGG and can belong to other species.

1. Glycerophosphodiester phosphodiesterase (Glycerophosphoethanolamine), EC 3.1.4.2, 3.1.4.46
   Glycerophosphoethanolamine + H2O → H+ + Glycerol-3-phosphate + Aminoethanol  (cytosol)
   Genes: euz:DVS28_a5011 or lmf:LMOf2365_0645 or bcf:bcf_13095 or lmf:LMOf2365_1309

2. Geranylgeranyl Diphosphate:Sn-Glyceryl Phosphate Geranylgeranyltransferase, EC 2.5.1.41
   Glycerol-3-phosphate + Geranylgeranyl diphosphate → PPi + sn-3-O-(Geranylgeranyl)glycerol 1-phosphate + H+  (cytosol)
   Genes: mez:Mtc_2486

3. Phosphatidylglycerol cholinephosphohydrolase, EC 3.1.4.3
   Phosphatidylglycerol + H2O ⇌ H+ + Glycerol-3-phosphate + 1,2-Diacyl-sn-glycerol  (cytosol)
   Genes: lmox:AX24_13635

4. 1.1.1.8-RXN, EC 1.1.1.94
   NAD + Glycerol-3-phosphate ⇌ NADH + H+ + Glycerone-phosphate  (cytosol)
   Genes: lmf:LMOf2365_1965

5. Glycerol-3-Phosphate Dehydrogenase (Nad(P)+)-(Nadp), EC 1.1.1.94
   NADP + Glycerol-3-phosphate ⇌ NADPH + H+ + Glycerone-phosphate  (cytosol)
   Genes: lmf:LMOf2365_1965

6. RXN-6841, EC 1.1.5.3, 1.1.99.5
   FAD + Glycerol-3-phosphate ⇌ FADH2 + Glycerone-phosphate  (cytosol)
   Genes: lmf:LMOf2365_1310

7. CTP:sn-glycerol-3-phosphate cytidylyltransferase, EC 2.7.7.39
   CTP + Glycerol-3-phosphate ⇌ CDPglycerol + PPi  (cytosol)
   Genes: lmf:LMOf2365_1105

8. CDPdiacylglycerol:sn-glycerol-3-phosphate 3-phosphatidyltransferase, EC 2.7.8.5
   Glycerol-3-phosphate + CDP-diacylglycerol ⇌ CMP + H+ + Phosphatidylglycerophosphate  (cytosol)
   Genes: lmo:lmo1396

9. Phosphatidylglycerophosphate phosphohydrolase, EC 3.1.3.27
   Phosphatidylglycerophosphate + H2O ⇌ Phosphate + Phosphatidylglycerol  (cytosol)
   Genes: bpu:BPUM_2891

10. cardiolipin synthase, EC 2.7.8.-
   2 Phosphatidylglycerol ⇌ Glycerol + Cardiolipin  (cytosol)
   Genes: lmf:LMOf2365_0008 or lmo:lmo2503 or anr:Ana3638_18280 or xph:XppCFBP6546_13635

11. Phosphatidylethanolamine Ethanolaminephosphohydrolase, EC 3.1.4.3
   Phosphatidylethanolamine + H2O ⇌ Phosphoethanolamine + H+ + 1,2-Diacyl-sn-glycerol  (cytosol)
   Genes: lmox:AX24_13635

12. Ethanolamine Ammonia-Lyase (Acetaldehyde-Forming), EC 4.3.1.7
   Aminoethanol → NH3 + Acetaldehyde  (cytosol)
   Genes: lmo:lmo1175 or lmf:LMOf2365_1184 or lmf:LMOf2365_1186

13. Phosphatidylethanolamine phosphatidohydrolase, EC 3.1.4.4
   H2O + Phosphatidylethanolamine ⇌ H+ + Aminoethanol + 1,2-diacyl-sn-glycerol 3-phosphate  (cytosol)
   Genes: pprf:DPRO_1097

14. Phosphatidylcholine phosphatidohydrolase, EC 3.1.4.4
   Lecithin + H2O ⇌ H+ + Choline + 1,2-diacyl-sn-glycerol 3-phosphate  (cytosol)
   Genes: pprf:DPRO_1097

15. CTP:phosphatidate cytidyltransferase, EC 2.7.7.41
   CTP + 1,2-diacyl-sn-glycerol 3-phosphate ⇌ CDP-diacylglycerol + PPi  (cytosol)
   Genes: lmf:LMOf2365_1333

16. Sn-Glycero-3-Phosphocholine Glycerophosphohydrolase, EC 3.1.4.2, 3.1.4.46
   Glycerophosphocholine + H2O → Choline + H+ + Glycerol-3-phosphate  (cytosol)
   Genes: euz:DVS28_a5011 or lmf:LMOf2365_0645 or bcf:bcf_13095 or lmf:LMOf2365_1309

Genes: mez:Mtc_2486, lmf:LMOf2365_0008, lmo:lmo2503, anr:Ana3638_18280, xph:XppCFBP6546_13635, lmo:lmo1175, lmf:LMOf2365_1184, lmf:LMOf2365_1186, euz:DVS28_a5011, lmf:LMOf2365_0645, bcf:bcf_13095, lmf:LMOf2365_1309, lmox:AX24_13635, pprf:DPRO_1097, lmf:LMOf2365_1965, lmf:LMOf2365_1105, lmf:LMOf2365_1310, lmf:LMOf2365_1333, bpu:BPUM_2891, lmo:lmo1396